Nucleotide Metabolism in Pirellula staleyi DSM 6068
Subsystem of EMBL GEMs Pirellula staleyi DSM 6068, a genome-scale metabolic model of Pirellula staleyi DSM 6068. It holds 4 reactions and 4 genes.
The model file names no subsystems; reactions are grouped by the subsystem or pathway that their identifiers have in BiGG, VMH, KEGG or MetaCyc, so a group may be only a fragment of its pathway.

reaction | equation | compartment | EC | gene rule | PMID
ADK2: Adenylate kinase (Inorganic triphosphate) | AMP + Inorganic triphosphate ⇌ ADP + Diphosphate | cytosol | 2.7.4.3 | WP_012911552.1 | -
CMPDAi: CMP deaminase | CMP + H+ + H2O → Ammonium + UMP | cytosol | 3.5.4.12 | WP_012913021.1 | -
CTPS1: CTP synthase  NH3 | ATP + Ammonium + UTP → ADP + CTP + 2 H+ + Phosphate | cytosol | 6.3.4.2 | WP_012909122.1 | -
MCSNAH: 5-Methylcytosine aminohydrolase | H+ + H2O + 5-Methylcytosine ⇌ Ammonium + Thymine | cytosol | 3.5.4.1 | WP_012909493.1 | -